A KEGG organism pathway
Organism: Bartonella sp. WD16.2 (Prokaryotes > Bacteria > Alphaproteobacteria > Bartonella)
The steps and any description are KEGG's general ones. This genome's genes are matched to them by orthology.

## Reactions
  Indole-3-acetaldehyde => Indole-3-acetate. Indole-3-acetaldehyde + NAD+ + H2O <=> Indole-3-acetate + NADH + H+ (R02678, EC 1.2.1.3). Catalysed by aldehyde dehydrogenase (NAD+): BWD162_001250.
  2-Oxoadipate => Glutaryl-CoA. 2-Oxoadipate + CoA + NAD+ <=> Glutaryl-CoA + CO2 + NADH + H+ (R01933, EC 1.2.1.-). Catalysed by dihydrolipoyl dehydrogenase: BWD162_014550, BWD162_003870; 2-oxoglutarate dehydrogenase E2 component (dihydrolipoamide succinyltransferase): BWD162_014560.
  5-Hydroxyindoleacetaldehyde => 5-Hydroxyindoleacetate. 5-Hydroxyindoleacetaldehyde + NAD+ + H2O <=> 5-Hydroxyindoleacetate + H+ + NADH (R04903, EC 1.2.1.3). Catalysed by aldehyde dehydrogenase (NAD+): BWD162_001250.

This pathway is Tryptophan metabolism - Bartonella sp. WD16.2.
KEGG pathway barw00380
Class: Metabolism > Amino acid metabolism
